One subsystem of AGORA2 Salmonella enterica subsp enterica serovar Enteritidis str CDC 2010K 1575, a genome-scale metabolic model of Salmonella enterica subsp enterica serovar Enteritidis str CDC 2010K 1575, version 2.01: 19 reactions and 20 genes.

- D-Fructose 1-phosphate <=> Dihydroxyacetone phosphate + D-Glyceraldehyde in the cytosol. D-Fructose 1-Phosphate D-Glyceraldehyde-3-Phosphate-Lyase (EC 4.1.2.13), encoded by SEEE1575_RS34575.
- L-Fuculose 1-phosphate <=> Dihydroxyacetone phosphate + (S)-lactaldehyde in the cytosol. L-fuculose 1-phosphate aldolase (EC 4.1.2.17), encoded by SEEE1575_RS35050.
- L-Rhamnulose 1-phosphate <=> Dihydroxyacetone phosphate + (S)-lactaldehyde in the cytosol. Rhamnulose-1-phosphate aldolase (EC 4.1.2.19), encoded by SEEE1575_RS25745.
- L-fucose <=> L-fuculose in the cytosol. L-fucose isomerase (EC 5.3.1.25), encoded by SEEE1575_RS35040.
- ATP + L-fuculose => ADP + L-Fuculose 1-phosphate + H+ in the cytosol. L-fuculokinase (EC 2.7.1.51), encoded by SEEE1575_RS35035.
- ATP + D-Mannose => ADP + H+ + D-Mannose 6-phosphate in the cytosol. Hexokinase (D-Mannose:ATP) (EC 2.7.1.1, 2.7.1.7), no gene assigned.
- D-Mannose 6-phosphate <=> D-Fructose 6-phosphate in the cytosol. Mannose-6-Phosphate Isomerase (EC 5.3.1.8), encoded by SEEE1575_RS25615 or SEEE1575_RS38515 or SEEE1575_RS44805 or SEEE1575_RS24530.
- D-Mannitol 1-phosphate + NAD+ <=> D-Fructose 6-phosphate + H+ + NADH in the cytosol. mannitol-1-phosphate 5-dehydrogenase (EC 1.1.1.17), encoded by SEEE1575_RS37985.
- NAD+ + D-Sorbitol 6-phosphate <=> D-Fructose 6-phosphate + H+ + NADH in the cytosol. sorbitol-6-phosphate dehydrogenase (EC 1.1.1.140), encoded by SEEE1575_RS35760.
- D-Mannose 1-phosphate <=> D-Mannose 6-phosphate in the cytosol. Phosphomannomutase (EC 5.4.2.8), encoded by SEEE1575_RS24535 or SEEE1575_RS38510.
- GDP + H+ + D-Mannose 1-phosphate => GDP-alpha-D-mannose(2-) + phosphate in the cytosol. Mannose-1-Phosphate Guanylyltransferase (GDP) (EC 2.7.7.22), encoded by SEEE1575_RS24530 or SEEE1575_RS38515.
- GDP-alpha-D-mannose(2-) => GDP-4-dehydro-6-deoxy-alpha-D-mannose(2-) + H2O in the cytosol. GDP-D-Mannose Dehydratase (EC 4.2.1.47), encoded by SEEE1575_RS38535.
- GDP-4-dehydro-6-deoxy-alpha-D-mannose(2-) + H+ + NADPH => GDP-L-fucose(2-) + NADP+ in the cytosol. GDP-L-Fucose Synthase (EC 1.1.1.271), encoded by SEEE1575_RS38530.
- H2O + mannotriose (beta-1,4) <=> D-Galactose + Melibiose in the cytosol. Alpha-galactosidase (EC 3.2.1.22), encoded by SEEE1575_RS36535.
- L-Rhamnose <=> L-Rhamnulose in the cytosol. L-rhamnose isomerase (EC 5.3.1.14), encoded by SEEE1575_RS25740.
- ATP + L-Rhamnulose => ADP + H+ + L-Rhamnulose 1-phosphate in the cytosol. rhamnulokinase (EC 2.7.1.5), encoded by SEEE1575_RS25735.
- NAD+ + D-glucitol => D-Fructose + H+ + NADH in the cytosol. D-Sorbitol Dehydrogenase (D-Fructose Producing) (EC 1.1.1.14, 1.1.1.15), no gene assigned.
- ATP + D-Fructose => ADP + D-Fructose 6-phosphate + H+ in the cytosol. Hexokinase (D-Fructose:ATP) (EC 2.7.1.1, 2.7.1.4), encoded by SEEE1575_RS25635.
- D-glucose <=> D-Fructose in the cytosol. xylose isomerase (EC 5.3.1.5), encoded by SEEE1575_RS37860.

Genes: SEEE1575_RS34575, SEEE1575_RS35040, SEEE1575_RS35035, SEEE1575_RS35050, SEEE1575_RS38530, SEEE1575_RS38535, SEEE1575_RS25635, SEEE1575_RS37985, SEEE1575_RS24530, SEEE1575_RS38515, SEEE1575_RS25615, SEEE1575_RS44805, SEEE1575_RS36535, SEEE1575_RS24535, SEEE1575_RS38510, SEEE1575_RS25740, SEEE1575_RS25735, SEEE1575_RS25745, SEEE1575_RS35760, SEEE1575_RS37860

Subsystem: Fructose and mannose metabolism